A KEGG organism pathway
Organism: Alicyclobacillus curvatus (Prokaryotes > Bacteria > Bacilli > Alicyclobacillus)
Genes are placed on KEGG's reference pathway by orthology. The organism may not use every step.

## Reaction sequence 1
Step 1: Acetyl-[acyl-carrier protein] + Malonyl-[acyl-carrier protein] => Acetoacetyl-[acp]. Acetyl-[acyl-carrier protein] + Malonyl-[acyl-carrier protein] <=> Acetoacetyl-[acp] + CO2 + Acyl-carrier protein (R04355, EC 2.3.1.179). Catalysed by 3-oxoacyl-[acyl-carrier-protein] synthase II: fabF (JZ785_08415), JZ785_24200, fabF (JZ785_25615).
Step 2: Acetoacetyl-[acp] => (3R)-3-Hydroxybutanoyl-[acyl-carrier protein]. (3R)-3-Hydroxybutanoyl-[acyl-carrier protein] + NADP+ <=> Acetoacetyl-[acp] + NADPH + H+ (R04533, EC 1.1.1.100). Catalysed by 3-oxoacyl-[acyl-carrier protein] reductase: JZ785_01025, JZ785_01180, JZ785_01645, JZ785_02290, JZ785_07430, fabG (JZ785_08425), JZ785_08855, JZ785_10370, JZ785_22390, JZ785_23275, JZ785_24185.
Step 3: (3R)-3-Hydroxybutanoyl-[acyl-carrier protein] => But-2-enoyl-[acyl-carrier protein]. (3R)-3-Hydroxybutanoyl-[acyl-carrier protein] <=> But-2-enoyl-[acyl-carrier protein] + H2O (R04428, EC 4.2.1.59). Catalysed by 3-hydroxyacyl-[acyl-carrier-protein] dehydratase: fabZ (JZ785_20115).
Step 4: But-2-enoyl-[acyl-carrier protein] => Butyryl-[acp]. Butyryl-[acp] + NAD+ <=> But-2-enoyl-[acyl-carrier protein] + NADH + H+ (R04429, EC 1.3.1.9). Catalysed by enoyl-[acyl-carrier protein] reductase / trans-2-enoyl-CoA reductase (NAD+): JZ785_12625.
Step 5: Butyryl-[acp] + Malonyl-[acyl-carrier protein] => 3-Oxohexanoyl-[acp]. Butyryl-[acp] + Malonyl-[acyl-carrier protein] <=> 3-Oxohexanoyl-[acp] + CO2 + Acyl-carrier protein (R04952, EC 2.3.1.179). Catalysed by 3-oxoacyl-[acyl-carrier-protein] synthase II: fabF, JZ785_24200.
Step 6: 3-Oxohexanoyl-[acp] => (3R)-3-Hydroxyhexanoyl-[acyl-carrier protein]. (3R)-3-Hydroxyhexanoyl-[acyl-carrier protein] + NADP+ <=> 3-Oxohexanoyl-[acp] + NADPH + H+ (R04953, EC 1.1.1.100). Catalysed by 3-oxoacyl-[acyl-carrier protein] reductase: JZ785_01025, JZ785_01180, JZ785_01645, JZ785_02290, JZ785_07430, fabG, JZ785_08855, JZ785_10370, JZ785_22390, JZ785_23275, JZ785_24185.
Step 7: (3R)-3-Hydroxyhexanoyl-[acyl-carrier protein] => trans-Hex-2-enoyl-[acp]. (3R)-3-Hydroxyhexanoyl-[acyl-carrier protein] <=> trans-Hex-2-enoyl-[acp] + H2O (R04954, EC 4.2.1.59). Catalysed by 3-hydroxyacyl-[acyl-carrier-protein] dehydratase: fabZ.
Step 8: trans-Hex-2-enoyl-[acp] => Hexanoyl-[acp]. Hexanoyl-[acp] + NAD+ <=> trans-Hex-2-enoyl-[acp] + NADH + H+ (R04955, EC 1.3.1.9). Catalysed by enoyl-[acyl-carrier protein] reductase / trans-2-enoyl-CoA reductase (NAD+): JZ785_12625.
Step 9: Hexanoyl-[acp] + Malonyl-[acyl-carrier protein] => 3-Oxooctanoyl-[acp]. Hexanoyl-[acp] + Malonyl-[acyl-carrier protein] <=> 3-Oxooctanoyl-[acp] + CO2 + Acyl-carrier protein (R04957, EC 2.3.1.179). Catalysed by 3-oxoacyl-[acyl-carrier-protein] synthase II: fabF, JZ785_24200.
Step 10: 3-Oxooctanoyl-[acp] => (3R)-3-Hydroxyoctanoyl-[acyl-carrier protein]. (3R)-3-Hydroxyoctanoyl-[acyl-carrier protein] + NADP+ <=> 3-Oxooctanoyl-[acp] + NADPH + H+ (R04536, EC 1.1.1.100). Catalysed by 3-oxoacyl-[acyl-carrier protein] reductase: JZ785_01025, JZ785_01180, JZ785_01645, JZ785_02290, JZ785_07430, fabG, JZ785_08855, JZ785_10370, JZ785_22390, JZ785_23275, JZ785_24185.
Step 11: (3R)-3-Hydroxyoctanoyl-[acyl-carrier protein] => trans-Oct-2-enoyl-[acp]. (3R)-3-Hydroxyoctanoyl-[acyl-carrier protein] <=> trans-Oct-2-enoyl-[acp] + H2O (R04537, EC 4.2.1.59). Catalysed by 3-hydroxyacyl-[acyl-carrier-protein] dehydratase: fabZ.
Step 12: trans-Oct-2-enoyl-[acp] => Octanoyl-[acp]. Octanoyl-[acp] + NAD+ <=> trans-Oct-2-enoyl-[acp] + NADH + H+ (R04958, EC 1.3.1.9). Catalysed by enoyl-[acyl-carrier protein] reductase / trans-2-enoyl-CoA reductase (NAD+): JZ785_12625.
Step 13: Octanoyl-[acp] + Malonyl-[acyl-carrier protein] => 3-Oxodecanoyl-[acp]. Octanoyl-[acp] + Malonyl-[acyl-carrier protein] <=> 3-Oxodecanoyl-[acp] + CO2 + Acyl-carrier protein (R04960, EC 2.3.1.179). Catalysed by 3-oxoacyl-[acyl-carrier-protein] synthase II: fabF, JZ785_24200.
Step 14: 3-Oxodecanoyl-[acp] => (3R)-3-Hydroxydecanoyl-[acyl-carrier protein]. (3R)-3-Hydroxydecanoyl-[acyl-carrier protein] + NADP+ <=> 3-Oxodecanoyl-[acp] + NADPH (R04534, EC 1.1.1.100). Catalysed by 3-oxoacyl-[acyl-carrier protein] reductase: JZ785_01025, JZ785_01180, JZ785_01645, JZ785_02290, JZ785_07430, fabG, JZ785_08855, JZ785_10370, JZ785_22390, JZ785_23275, JZ785_24185.
Step 15: (3R)-3-Hydroxydecanoyl-[acyl-carrier protein] => trans-Dec-2-enoyl-[acp]. (3R)-3-Hydroxydecanoyl-[acyl-carrier protein] <=> trans-Dec-2-enoyl-[acp] + H2O (R04535, EC 4.2.1.59). Catalysed by 3-hydroxyacyl-[acyl-carrier-protein] dehydratase: fabZ.
Step 16: trans-Dec-2-enoyl-[acp] => Decanoyl-[acp]. Decanoyl-[acp] + NAD+ <=> trans-Dec-2-enoyl-[acp] + NADH + H+ (R04961, EC 1.3.1.9). Catalysed by enoyl-[acyl-carrier protein] reductase / trans-2-enoyl-CoA reductase (NAD+): JZ785_12625.
Step 17: Decanoyl-[acp] + Malonyl-[acyl-carrier protein] => 3-Oxododecanoyl-[acp]. Decanoyl-[acp] + Malonyl-[acyl-carrier protein] <=> 3-Oxododecanoyl-[acp] + CO2 + Acyl-carrier protein (R04963, EC 2.3.1.179). Catalysed by 3-oxoacyl-[acyl-carrier-protein] synthase II: fabF, JZ785_24200.
Step 18: 3-Oxododecanoyl-[acp] => (3R)-3-Hydroxydodecanoyl-[acyl-carrier protein]. (3R)-3-Hydroxydodecanoyl-[acyl-carrier protein] + NADP+ <=> 3-Oxododecanoyl-[acp] + NADPH + H+ (R04964, EC 1.1.1.100). Catalysed by 3-oxoacyl-[acyl-carrier protein] reductase: JZ785_01025, JZ785_01180, JZ785_01645, JZ785_02290, JZ785_07430, fabG, JZ785_08855, JZ785_10370, JZ785_22390, JZ785_23275, JZ785_24185.
Step 19: (3R)-3-Hydroxydodecanoyl-[acyl-carrier protein] => trans-Dodec-2-enoyl-[acp]. (3R)-3-Hydroxydodecanoyl-[acyl-carrier protein] <=> trans-Dodec-2-enoyl-[acp] + H2O (R04965, EC 4.2.1.59). Catalysed by 3-hydroxyacyl-[acyl-carrier-protein] dehydratase: fabZ.
Step 20: trans-Dodec-2-enoyl-[acp] => Dodecanoyl-[acyl-carrier protein]. Dodecanoyl-[acyl-carrier protein] + NAD+ <=> trans-Dodec-2-enoyl-[acp] + NADH + H+ (R04724, EC 1.3.1.9). Catalysed by enoyl-[acyl-carrier protein] reductase / trans-2-enoyl-CoA reductase (NAD+): JZ785_12625.
Step 21: Dodecanoyl-[acyl-carrier protein] + Malonyl-[acyl-carrier protein] => 3-Oxotetradecanoyl-[acp]. Dodecanoyl-[acyl-carrier protein] + Malonyl-[acyl-carrier protein] <=> 3-Oxotetradecanoyl-[acp] + CO2 + Acyl-carrier protein (R04726, EC 2.3.1.179). Catalysed by 3-oxoacyl-[acyl-carrier-protein] synthase II: fabF, JZ785_24200.
Step 22: 3-Oxotetradecanoyl-[acp] => (3R)-3-Hydroxytetradecanoyl-[acyl-carrier protein]. (3R)-3-Hydroxytetradecanoyl-[acyl-carrier protein] + NADP+ <=> 3-Oxotetradecanoyl-[acp] + NADPH + H+ (R04566, EC 1.1.1.100). Catalysed by 3-oxoacyl-[acyl-carrier protein] reductase: JZ785_01025, JZ785_01180, JZ785_01645, JZ785_02290, JZ785_07430, fabG, JZ785_08855, JZ785_10370, JZ785_22390, JZ785_23275, JZ785_24185.
Step 23: (3R)-3-Hydroxytetradecanoyl-[acyl-carrier protein] => trans-Tetradec-2-enoyl-[acp]. (3R)-3-Hydroxytetradecanoyl-[acyl-carrier protein] <=> trans-Tetradec-2-enoyl-[acp] + H2O (R04568, EC 4.2.1.59). Catalysed by 3-hydroxyacyl-[acyl-carrier-protein] dehydratase: fabZ.
Step 24: trans-Tetradec-2-enoyl-[acp] => Tetradecanoyl-[acp]. Tetradecanoyl-[acp] + NAD+ <=> trans-Tetradec-2-enoyl-[acp] + NADH + H+ (R04966, EC 1.3.1.9). Catalysed by enoyl-[acyl-carrier protein] reductase / trans-2-enoyl-CoA reductase (NAD+): JZ785_12625.
Step 25: Tetradecanoyl-[acp] + Malonyl-[acyl-carrier protein] => 3-Oxohexadecanoyl-[acp]. Tetradecanoyl-[acp] + Malonyl-[acyl-carrier protein] <=> 3-Oxohexadecanoyl-[acp] + CO2 + Acyl-carrier protein (R04968, EC 2.3.1.179). Catalysed by 3-oxoacyl-[acyl-carrier-protein] synthase II: fabF, JZ785_24200.
Step 26: 3-Oxohexadecanoyl-[acp] => (3R)-3-Hydroxypalmitoyl-[acyl-carrier protein]. (3R)-3-Hydroxypalmitoyl-[acyl-carrier protein] + NADP+ <=> 3-Oxohexadecanoyl-[acp] + NADPH + H+ (R04543, EC 1.1.1.100). Catalysed by 3-oxoacyl-[acyl-carrier protein] reductase: JZ785_01025, JZ785_01180, JZ785_01645, JZ785_02290, JZ785_07430, fabG, JZ785_08855, JZ785_10370, JZ785_22390, JZ785_23275, JZ785_24185.
Step 27: (3R)-3-Hydroxypalmitoyl-[acyl-carrier protein] => trans-Hexadec-2-enoyl-[acp]. (3R)-3-Hydroxypalmitoyl-[acyl-carrier protein] <=> trans-Hexadec-2-enoyl-[acp] + H2O (R04544, EC 4.2.1.59). Catalysed by 3-hydroxyacyl-[acyl-carrier-protein] dehydratase: fabZ.
Step 28: trans-Hexadec-2-enoyl-[acp] => Hexadecanoyl-[acp]. Hexadecanoyl-[acp] + NAD+ <=> trans-Hexadec-2-enoyl-[acp] + NADH + H+ (R04969, EC 1.3.1.9). Catalysed by enoyl-[acyl-carrier protein] reductase / trans-2-enoyl-CoA reductase (NAD+): JZ785_12625.

## Reaction sequence 2
Step 1: Palmitoyl-CoA => trans-Hexadec-2-enoyl-CoA. Palmitoyl-CoA + FAD <=> trans-Hexadec-2-enoyl-CoA + FADH2 (R01279, EC 1.3.8.7). Catalysed by acyl-CoA dehydrogenase: JZ785_00965, JZ785_01160, JZ785_02280.
Step 2: trans-Hexadec-2-enoyl-CoA <=> (S)-3-Hydroxyhexadecanoyl-CoA. (S)-3-Hydroxyhexadecanoyl-CoA <=> trans-Hexadec-2-enoyl-CoA + H2O (R04738, EC 4.2.1.17). Catalysed by enoyl-CoA hydratase: JZ785_17970.
Step 3: (S)-3-Hydroxyhexadecanoyl-CoA <=> 3-Oxopalmitoyl-CoA. (S)-3-Hydroxyhexadecanoyl-CoA + NAD+ <=> 3-Oxopalmitoyl-CoA + NADH + H+ (R04737, EC 1.1.1.35). Catalysed by 3-hydroxyacyl-CoA dehydrogenase: JZ785_11245.
Step 4: 3-Oxopalmitoyl-CoA <=> Tetradecanoyl-CoA + Acetyl-CoA. Tetradecanoyl-CoA + Acetyl-CoA <=> CoA + 3-Oxopalmitoyl-CoA (R03991, EC 2.3.1.16). Catalysed by acetyl-CoA acyltransferase: JZ785_02295, JZ785_11240, JZ785_12760.
Step 5: Tetradecanoyl-CoA => trans-Tetradec-2-enoyl-CoA. Tetradecanoyl-CoA + FAD <=> trans-Tetradec-2-enoyl-CoA + FADH2 (R03990, EC 1.3.8.7). Catalysed by acyl-CoA dehydrogenase: JZ785_00965, JZ785_01160, JZ785_02280.
Step 6: trans-Tetradec-2-enoyl-CoA <=> (S)-3-Hydroxytetradecanoyl-CoA. (S)-3-Hydroxytetradecanoyl-CoA <=> trans-Tetradec-2-enoyl-CoA + H2O (R04740, EC 4.2.1.17). Catalysed by enoyl-CoA hydratase: JZ785_17970.
Step 7: (S)-3-Hydroxytetradecanoyl-CoA <=> 3-Oxotetradecanoyl-CoA. (S)-3-Hydroxytetradecanoyl-CoA + NAD+ <=> 3-Oxotetradecanoyl-CoA + NADH (R04739, EC 1.1.1.35). Catalysed by 3-hydroxyacyl-CoA dehydrogenase: JZ785_11245.
Step 8: 3-Oxotetradecanoyl-CoA <=> Lauroyl-CoA + Acetyl-CoA. Lauroyl-CoA + Acetyl-CoA <=> CoA + 3-Oxotetradecanoyl-CoA (R03858, EC 2.3.1.16). Catalysed by acetyl-CoA acyltransferase: JZ785_02295, JZ785_11240, JZ785_12760.
Step 9: Lauroyl-CoA => 2-trans-Dodecenoyl-CoA. Lauroyl-CoA + FAD <=> 2-trans-Dodecenoyl-CoA + FADH2 (R03857, EC 1.3.8.7). Catalysed by acyl-CoA dehydrogenase: JZ785_00965, JZ785_01160, JZ785_02280.
Step 10: 2-trans-Dodecenoyl-CoA <=> (S)-3-Hydroxydodecanoyl-CoA. (S)-3-Hydroxydodecanoyl-CoA <=> 2-trans-Dodecenoyl-CoA + H2O (R04170, EC 4.2.1.17). Catalysed by enoyl-CoA hydratase: JZ785_17970.
Step 11: (S)-3-Hydroxydodecanoyl-CoA <=> 3-Oxododecanoyl-CoA. (S)-3-Hydroxydodecanoyl-CoA + NAD+ <=> 3-Oxododecanoyl-CoA + NADH + H+ (R04741, EC 1.1.1.35). Catalysed by 3-hydroxyacyl-CoA dehydrogenase: JZ785_11245.
Step 12: 3-Oxododecanoyl-CoA <=> Decanoyl-CoA + Acetyl-CoA. Decanoyl-CoA + Acetyl-CoA <=> CoA + 3-Oxododecanoyl-CoA (R04742, EC 2.3.1.16). Catalysed by acetyl-CoA acyltransferase: JZ785_02295, JZ785_11240, JZ785_12760.
Step 13: Decanoyl-CoA => trans-Dec-2-enoyl-CoA. Decanoyl-CoA + FAD <=> trans-Dec-2-enoyl-CoA + FADH2 (R04754, EC 1.3.8.7). Catalysed by acyl-CoA dehydrogenase: JZ785_00965, JZ785_01160, JZ785_02280.
Step 14: trans-Dec-2-enoyl-CoA <=> (S)-Hydroxydecanoyl-CoA. (S)-Hydroxydecanoyl-CoA <=> trans-Dec-2-enoyl-CoA + H2O (R04744, EC 4.2.1.17). Catalysed by enoyl-CoA hydratase: JZ785_17970.
Step 15: (S)-Hydroxydecanoyl-CoA <=> 3-Oxodecanoyl-CoA. (S)-Hydroxydecanoyl-CoA + NAD+ <=> 3-Oxodecanoyl-CoA + NADH + H+ (R04743, EC 1.1.1.35). Catalysed by 3-hydroxyacyl-CoA dehydrogenase: JZ785_11245.
Step 16: 3-Oxodecanoyl-CoA <=> Octanoyl-CoA + Acetyl-CoA. Octanoyl-CoA + Acetyl-CoA <=> CoA + 3-Oxodecanoyl-CoA (R03778, EC 2.3.1.16). Catalysed by acetyl-CoA acyltransferase: JZ785_02295, JZ785_11240, JZ785_12760.
Step 17: Octanoyl-CoA => trans-Oct-2-enoyl-CoA. Octanoyl-CoA + FAD <=> trans-Oct-2-enoyl-CoA + FADH2 (R03777, EC 1.3.8.7). Catalysed by acyl-CoA dehydrogenase: JZ785_00965, JZ785_01160, JZ785_02280.
Step 18: trans-Oct-2-enoyl-CoA <=> (S)-3-Hydroxyoctanoyl-CoA. (S)-3-Hydroxyoctanoyl-CoA <=> trans-Oct-2-enoyl-CoA + H2O (R04746, EC 4.2.1.17). Catalysed by enoyl-CoA hydratase: JZ785_17970.
Step 19: (S)-3-Hydroxyoctanoyl-CoA <=> 3-Oxooctanoyl-CoA. (S)-3-Hydroxyoctanoyl-CoA + NAD+ <=> 3-Oxooctanoyl-CoA + NADH + H+ (R04745, EC 1.1.1.35). Catalysed by 3-hydroxyacyl-CoA dehydrogenase: JZ785_11245.
Step 20: 3-Oxooctanoyl-CoA <=> Hexanoyl-CoA + Acetyl-CoA. Hexanoyl-CoA + Acetyl-CoA <=> CoA + 3-Oxooctanoyl-CoA (R04747, EC 2.3.1.16). Catalysed by acetyl-CoA acyltransferase: JZ785_02295, JZ785_11240, JZ785_12760.
Step 21: Hexanoyl-CoA => trans-Hex-2-enoyl-CoA. Hexanoyl-CoA + FAD <=> trans-Hex-2-enoyl-CoA + FADH2 (R04751, EC 1.3.8.1, 1.3.8.7). Catalysed by butyryl-CoA dehydrogenase: JZ785_19555; acyl-CoA dehydrogenase: JZ785_00965, JZ785_01160, JZ785_02280.
Step 22: trans-Hex-2-enoyl-CoA <=> (S)-Hydroxyhexanoyl-CoA. (S)-Hydroxyhexanoyl-CoA <=> trans-Hex-2-enoyl-CoA + H2O (R04749, EC 4.2.1.17). Catalysed by enoyl-CoA hydratase: JZ785_17970.
Step 23: (S)-Hydroxyhexanoyl-CoA <=> 3-Oxohexanoyl-CoA. (S)-Hydroxyhexanoyl-CoA + NAD+ <=> 3-Oxohexanoyl-CoA + NADH + H+ (R04748, EC 1.1.1.35). Catalysed by 3-hydroxyacyl-CoA dehydrogenase: JZ785_11245.
Step 24: 3-Oxohexanoyl-CoA <=> Butanoyl-CoA + Acetyl-CoA. Acetyl-CoA + Butanoyl-CoA <=> CoA + 3-Oxohexanoyl-CoA (R01177, EC 2.3.1.16, 2.3.1.9). Catalysed by acetyl-CoA C-acetyltransferase: JZ785_19530, JZ785_19715; acetyl-CoA acyltransferase: JZ785_02295, JZ785_11240, JZ785_12760.
Step 25: Butanoyl-CoA <=> Crotonoyl-CoA. Butanoyl-CoA + FAD <=> FADH2 + Crotonoyl-CoA (R01175, EC 1.3.8.1, 1.3.8.7). Catalysed by butyryl-CoA dehydrogenase: JZ785_19555; acyl-CoA dehydrogenase: JZ785_00965, JZ785_01160, JZ785_02280.
Step 26: Crotonoyl-CoA <=> (S)-3-Hydroxybutanoyl-CoA. (S)-3-Hydroxybutanoyl-CoA <=> Crotonoyl-CoA + H2O (R03026, EC 4.2.1.17). Catalysed by enoyl-CoA hydratase: JZ785_17970.
Step 27: (S)-3-Hydroxybutanoyl-CoA <=> Acetoacetyl-CoA. (S)-3-Hydroxybutanoyl-CoA + NAD+ <=> Acetoacetyl-CoA + NADH + H+ (R01975, EC 1.1.1.35). Catalysed by 3-hydroxyacyl-CoA dehydrogenase: JZ785_11245.
Step 28: Acetoacetyl-CoA <=> Acetyl-CoA. 2 Acetyl-CoA <=> CoA + Acetoacetyl-CoA (R00238, EC 2.3.1.16, 2.3.1.9). Catalysed by acetyl-CoA C-acetyltransferase: JZ785_19530, JZ785_19715; acetyl-CoA acyltransferase: JZ785_02295, JZ785_11240, JZ785_12760.

## Reaction sequence 3 (genes listed for only part of it)
Step 1: Acetyl-CoA => Malonyl-CoA. ATP + Acetyl-CoA + HCO3- <=> ADP + Orthophosphate + Malonyl-CoA (R00742, EC 6.4.1.2). Catalysed by acetyl-CoA carboxylase, biotin carboxylase subunit: accC (JZ785_05525), JZ785_08850; acetyl-CoA carboxylase carboxyl transferase subunit alpha: JZ785_24925; acetyl-CoA carboxylase carboxyl transferase subunit beta: JZ785_24920; acetyl-CoA carboxylase biotin carboxyl carrier protein: accB (JZ785_05520), JZ785_08845.
Step 2: Malonyl-CoA => Malonyl-[acyl-carrier protein]. Malonyl-CoA + Acyl-carrier protein <=> CoA + Malonyl-[acyl-carrier protein] (R01626, EC 2.3.1.39). Catalysed by [acyl-carrier-protein] S-malonyltransferase: fabD (JZ785_08430).
Step 3: From the substrate of step 1: Acetyl-CoA => Acetyl-[acyl-carrier protein]. Reaction R01624. No gene is listed for this step.
Step 4: Acetyl-[acyl-carrier protein] + Malonyl-[acyl-carrier protein] => Acetoacetyl-[acp]. Reaction R04355 (fabF, JZ785_24200), as in step 1 of reaction sequence 1.
  Alternative to steps 3-4: Acetyl-CoA + Malonyl-[acyl-carrier protein] => Acetoacetyl-[acp]. Acetyl-CoA + Malonyl-[acyl-carrier protein] <=> Acetoacetyl-[acp] + CoA + CO2 (R10707, EC 2.3.1.180). Catalysed by 3-oxoacyl-[acyl-carrier-protein] synthase III: JZ785_07100, JZ785_08435.

## Further reactions
  Hexadecanoic acid => Palmitoyl-CoA. ATP + Hexadecanoic acid + CoA <=> AMP + Palmitoyl-CoA + Diphosphate (R01280, EC 6.2.1.3). Catalysed by long-chain-fatty-acid---CoA ligase: JZ785_00970, JZ785_02270, JZ785_11990, JZ785_27220.
  Hexadecanoyl-[acp] => 3-Oxostearoyl-[acp]. Hexadecanoyl-[acp] + Malonyl-[acyl-carrier protein] <=> 3-Oxostearoyl-[acp] + Acyl-carrier protein + CO2 (R07762, EC 2.3.1.179). Catalysed by 3-oxoacyl-[acyl-carrier-protein] synthase II: fabF, JZ785_24200.
  3-Oxostearoyl-[acp] => (3R)-3-Hydroxyoctadecanoyl-[acyl-carrier protein]. 3-Oxostearoyl-[acp] + NADPH + H+ <=> (3R)-3-Hydroxyoctadecanoyl-[acyl-carrier protein] + NADP+ (R07763, EC 1.1.1.100). Catalysed by 3-oxoacyl-[acyl-carrier protein] reductase: JZ785_01025, JZ785_01180, JZ785_01645, JZ785_02290, JZ785_07430, fabG, JZ785_08855, JZ785_10370, JZ785_22390, JZ785_23275, JZ785_24185.
  (3R)-3-Hydroxyoctadecanoyl-[acyl-carrier protein] => (2E)-Octadecenoyl-[acp]. (3R)-3-Hydroxyoctadecanoyl-[acyl-carrier protein] <=> (2E)-Octadecenoyl-[acp] + H2O (R07764, EC 2.3.1.-, 4.2.1.-). Catalysed by 3-hydroxyacyl-[acyl-carrier-protein] dehydratase: fabZ.

Name of this pathway: Fatty acid metabolism - Alicyclobacillus curvatus
KEGG pathway acur01212
Class: Pathway map

## Modules complete in this genome
  beta-Oxidation, acyl-CoA synthesis (M00086)
  Fatty acid biosynthesis, initiation (M00082)
  Fatty acid biosynthesis, elongation (M00083)
  beta-Oxidation (M00087)

## Related pathways
  Citrate cycle (TCA cycle)
